Cardiolipin Biosynthesis CL(18:2(9Z,12Z)/18:4(6Z,9Z,12Z,15Z)/18:0/22:5(4Z,7Z,10Z,13Z,16Z)) (SMP0657723)

Organism: Rattus norvegicus
Category: Metabolite Pathway / Metabolic

Description:
Cardiolipin (CL) is an important component of the inner mitochondrial membrane where it constitutes about 20% of the total lipid composition. It is essential for the optimal function of numerous enzymes that are involved in mitochondrial energy metabolism (Wikipedia). Cardiolipin biosynthesis occurs mainly in the mitochondria, but there also exists an alternative synthesis route for CDP-diacylglycerol that takes place in the endoplasmic reticulum. This second route may supplement this pathway. All membrane-localized enzymes are coloured dark green in the image. First, dihydroxyacetone phosphate (or glycerone phosphate) from glycolysis is used by the cytosolic enzyme glycerol-3-phosphate dehydrogenase [NAD(+)] to synthesize sn-glycerol 3-phosphate. Second, the mitochondrial outer membrane enzyme glycerol-3-phosphate acyltransferase esterifies an acyl-group to the sn-1 position of sn-glycerol 3-phosphate to form 1-acyl-sn-glycerol 3-phosphate (lysophosphatidic acid or LPA). Third, the enzyme 1-acyl-sn-glycerol-3-phosphate acyltransferase converts LPA into phosphatidic acid (PA or 1,2-diacyl-sn-glycerol 3-phosphate) by esterifying an acyl-group to the sn-2 position of the glycerol backbone. PA is then transferred to the inner mitochondrial membrane to continue cardiolipin synthesis. Fourth, magnesium-dependent phosphatidate cytidylyltransferase catalyzes the conversion of PA into CDP-diacylglycerol. Fifth, CDP-diacylglycerol--glycerol-3-phosphate 3-phosphatidyltransferase synthesizes phosphatidylglycerophosphate (PGP). Sixth, phosphatidylglycerophosphatase and protein-tyrosine phosphatase dephosphorylates PGP to form phosphatidylglycerol (PG). Last, cardiolipin synthase catalyzes the synthesis of cardiolipin by transferring a phosphatidyl group from a second CDP-diacylglycerol to PG. It requires a divalent metal cation cofactor.

References:
PMID 15057822, PMID 22673903, PMID 15489334, PMID 15632090